Inositol phosphate metabolism in Saccharomyces cerevisiae S288C (part 1 of 2)
Subsystem of Model Exported from COBRA Toolbox (hongzhonglu/yeast_GEM_multi_omics_analysis), a genome-scale metabolic model of Saccharomyces cerevisiae S288C. It holds 150 reactions and 16 genes.

- 4-diphospho-1D-myo-inositol pentakisphosphate + H2O -> H+ + myo-inositol hexakisphosphate + phosphate in the cytoplasm. 4PP-IP5 depyrophosphorylation to IP6, encoded by VIP1 or DDP1. model.S(601,56) curated (PR #222) | rxnDirection curated (PR #227)
- 5-diphospho-1D-myo-inositol pentakisphosphate + H2O -> H+ + myo-inositol hexakisphosphate + phosphate in the cytoplasm. 5-diphosphoinositol-1,2,3,4,6-pentakisphosphate diphosphohydrolase, encoded by DDP1. model.S(601,65) curated (PR #222)
- 6-diphospho-1D-myo-inositol pentakisphosphate + H2O -> H+ + myo-inositol hexakisphosphate + phosphate in the cytoplasm. 6PP-IP5 depyrophosphorylation to IP6, encoded by VIP1 or DDP1. model.S(601,75) curated (PR #222) | rxnDirection curated (PR #227)
- 5,6-bis(diphospho)-1D-myo-inositol tetrakisphosphate + 3 H2O -> 3 H+ + myo-inositol 1,3,4,5,6-pentakisphosphate + 3 phosphate in the cytoplasm. diphosphoinositol-1,3,4,6-tetrakisphosphate diphosphohydrolase, encoded by DDP1. model.S(601,314) curated (PR #222)
- D-glucose 6-phosphate -> 1D-myo-inositol 1-phosphate in the cytoplasm. myo-inositol-1-phosphate synthase, encoded by INO1.
- 1D-myo-inositol 1-phosphate + H2O -> myo-inositol + phosphate in the cytoplasm. myo-inositol 1-phosphatase, encoded by INM2 or INM1.
- CDP-diacylglycerol (1-16:0, 2-16:1) + myo-inositol -> 2 H+ + CMP + 1-phosphatidyl-1D-myo-inositol (1-16:0, 2-16:1) in the cytoplasm. PI synthase (1-16:0, 2-16:1), ER membrane, encoded by PIS1. model.S(1281,1146) curated (PR #222)
- CDP-diacylglycerol (1-16:1, 2-16:1) + myo-inositol -> 2 H+ + CMP + 1-phosphatidyl-1D-myo-inositol (1-16:1, 2-16:1) in the cytoplasm. PI synthase (1-16:1, 2-16:1), ER membrane, encoded by PIS1. model.S(1281,1147) curated (PR #222)
- CDP-diacylglycerol (1-18:0, 2-16:1) + myo-inositol -> 2 H+ + CMP + 1-phosphatidyl-1D-myo-inositol (1-18:0, 2-16:1) in the cytoplasm. PI synthase (1-18:0, 2-16:1), ER membrane, encoded by PIS1. model.S(1281,1148) curated (PR #222)
- CDP-diacylglycerol (1-18:1, 2-16:1) + myo-inositol -> 2 H+ + CMP + 1-phosphatidyl-1D-myo-inositol (1-18:1, 2-16:1) in the cytoplasm. PI synthase (1-18:1, 2-16:1), ER membrane, encoded by PIS1. model.S(1281,1149) curated (PR #222)
- CDP-diacylglycerol (1-16:0, 2-18:1) + myo-inositol -> 2 H+ + CMP + 1-phosphatidyl-1D-myo-inositol (1-16:0, 2-18:1) in the cytoplasm. PI synthase (1-16:0, 2-18:1), ER membrane, encoded by PIS1. model.S(1281,1150) curated (PR #222)
- CDP-diacylglycerol (1-16:1, 2-18:1) + myo-inositol -> 2 H+ + CMP + 1-phosphatidyl-1D-myo-inositol (1-16:1, 2-18:1) in the cytoplasm. PI synthase (1-16:1, 2-18:1), ER membrane, encoded by PIS1. model.S(1281,1151) curated (PR #222)
- CDP-diacylglycerol (1-18:0, 2-18:1) + myo-inositol -> 2 H+ + CMP + 1-phosphatidyl-1D-myo-inositol (1-18:0, 2-18:1) in the cytoplasm. PI synthase (1-18:0, 2-18:1), ER membrane, encoded by PIS1. model.S(1281,1152) curated (PR #222)
- CDP-diacylglycerol (1-18:1, 2-18:1) + myo-inositol -> 2 H+ + CMP + 1-phosphatidyl-1D-myo-inositol (1-18:1, 2-18:1) in the cytoplasm. PI synthase (1-18:1, 2-18:1), ER membrane, encoded by PIS1. model.S(1281,1153) curated (PR #222)
- ATP + H+ + 1-phosphatidyl-1D-myo-inositol (1-16:0, 2-16:1) -> ADP + 1-phosphatidyl-1D-myo-inositol 4-phosphate (1-16:0, 2-16:1) in the cytoplasm. phosphatidylinositol 4-kinase (1-16:0, 2-16:1), nucleus, encoded by PIK1. model.S(607,1528) curated (PR #222)
- ATP + H+ + 1-phosphatidyl-1D-myo-inositol 4-phosphate (1-16:0, 2-16:1) -> ADP + 1-phosphatidyl-1D-myo-inositol 4,5-bisphosphate (1-16:0, 2-16:1) in the cytoplasm. PI 4-P 5-kinase (1-16:0, 2-16:1), nucleus, encoded by MSS4. model.S(607,1544) curated (PR #222)
- ATP + H+ + 1-phosphatidyl-1D-myo-inositol (1-16:1, 2-16:1) -> ADP + 1-phosphatidyl-1D-myo-inositol 4-phosphate (1-16:1, 2-16:1) in the cytoplasm. phosphatidylinositol 4-kinase (1-16:1, 2-16:1), nucleus, encoded by PIK1. model.S(607,1529) curated (PR #222)
- ATP + H+ + 1-phosphatidyl-1D-myo-inositol 4-phosphate (1-16:1, 2-16:1) -> ADP + 1-phosphatidyl-1D-myo-inositol 4,5-bisphosphate (1-16:1, 2-16:1) in the cytoplasm. PI 4-P 5-kinase (1-16:1, 2-16:1), nucleus, encoded by MSS4. model.S(607,1545) curated (PR #222)
- ATP + H+ + 1-phosphatidyl-1D-myo-inositol (1-18:0, 2-16:1) -> ADP + 1-phosphatidyl-1D-myo-inositol 4-phosphate (1-18:0, 2-16:1) in the cytoplasm. phosphatidylinositol 4-kinase (1-18:0, 2-16:1), nucleus, encoded by PIK1. model.S(607,1530) curated (PR #222)
- ATP + H+ + 1-phosphatidyl-1D-myo-inositol 4-phosphate (1-18:0, 2-16:1) -> ADP + 1-phosphatidyl-1D-myo-inositol 4,5-bisphosphate (1-18:0, 2-16:1) in the cytoplasm. PI 4-P 5-kinase (1-18:0, 2-16:1), nucleus, encoded by MSS4. model.S(607,1546) curated (PR #222)
- ATP + H+ + 1-phosphatidyl-1D-myo-inositol (1-18:1, 2-16:1) -> ADP + 1-phosphatidyl-1D-myo-inositol 4-phosphate (1-18:1, 2-16:1) in the cytoplasm. phosphatidylinositol 4-kinase (1-18:1, 2-16:1), nucleus, encoded by PIK1. model.S(607,1531) curated (PR #222)
- ATP + H+ + 1-phosphatidyl-1D-myo-inositol 4-phosphate (1-18:1, 2-16:1) -> ADP + 1-phosphatidyl-1D-myo-inositol 4,5-bisphosphate (1-18:1, 2-16:1) in the cytoplasm. PI 4-P 5-kinase (1-18:1, 2-16:1), nucleus, encoded by MSS4. model.S(607,1547) curated (PR #222)
- ATP + H+ + 1-phosphatidyl-1D-myo-inositol (1-16:0, 2-18:1) -> ADP + 1-phosphatidyl-1D-myo-inositol 4-phosphate (1-16:0, 2-18:1) in the cytoplasm. phosphatidylinositol 4-kinase (1-16:0, 2-18:1), nucleus, encoded by PIK1. model.S(607,1532) curated (PR #222)
- ATP + H+ + 1-phosphatidyl-1D-myo-inositol 4-phosphate (1-16:0, 2-18:1) -> ADP + 1-phosphatidyl-1D-myo-inositol 4,5-bisphosphate (1-16:0, 2-18:1) in the cytoplasm. PI 4-P 5-kinase (1-16:0, 2-18:1), nucleus, encoded by MSS4. model.S(607,1548) curated (PR #222)
- ATP + H+ + 1-phosphatidyl-1D-myo-inositol (1-16:1, 2-18:1) -> ADP + 1-phosphatidyl-1D-myo-inositol 4-phosphate (1-16:1, 2-18:1) in the cytoplasm. phosphatidylinositol 4-kinase (1-16:1, 2-18:1), nucleus, encoded by PIK1. model.S(607,1533) curated (PR #222)
- ATP + H+ + 1-phosphatidyl-1D-myo-inositol 4-phosphate (1-16:1, 2-18:1) -> ADP + 1-phosphatidyl-1D-myo-inositol 4,5-bisphosphate (1-16:1, 2-18:1) in the cytoplasm. PI 4-P 5-kinase (1-16:1, 2-18:1), nucleus, encoded by MSS4. model.S(607,1549) curated (PR #222)
- ATP + H+ + 1-phosphatidyl-1D-myo-inositol (1-18:0, 2-18:1) -> ADP + 1-phosphatidyl-1D-myo-inositol 4-phosphate (1-18:0, 2-18:1) in the cytoplasm. phosphatidylinositol 4-kinase (1-18:0, 2-18:1), nucleus, encoded by PIK1. model.S(607,1534) curated (PR #222)
- ATP + H+ + 1-phosphatidyl-1D-myo-inositol 4-phosphate (1-18:0, 2-18:1) -> ADP + 1-phosphatidyl-1D-myo-inositol 4,5-bisphosphate (1-18:0, 2-18:1) in the cytoplasm. PI 4-P 5-kinase (1-18:0, 2-18:1), nucleus, encoded by MSS4. model.S(607,1550) curated (PR #222)
- ATP + H+ + 1-phosphatidyl-1D-myo-inositol (1-18:1, 2-18:1) -> ADP + 1-phosphatidyl-1D-myo-inositol 4-phosphate (1-18:1, 2-18:1) in the cytoplasm. phosphatidylinositol 4-kinase (1-18:1, 2-18:1), nucleus, encoded by PIK1. model.S(607,1535) curated (PR #222)
- ATP + H+ + 1-phosphatidyl-1D-myo-inositol 4-phosphate (1-18:1, 2-18:1) -> ADP + 1-phosphatidyl-1D-myo-inositol 4,5-bisphosphate (1-18:1, 2-18:1) in the cytoplasm. PI 4-P 5-kinase (1-18:1, 2-18:1), nucleus, encoded by MSS4. model.S(607,1551) curated (PR #222)
- H+ + ATP + 1-phosphatidyl-1D-myo-inositol 3-phosphate (1-16:0, 2-16:1) -> ADP + 1-phosphatidyl-1D-myo-inositol 3,5-bisphosphate (1-16:0, 2-16:1) in the cytoplasm. PI 3-P 5-kinase (1-16:0, 2-16:1), vacuolar membrane, encoded by FAB1. model.S(1658,1560) curated (PR #222)
- H+ + ATP + 1-phosphatidyl-1D-myo-inositol 3-phosphate (1-16:1, 2-16:1) -> ADP + 1-phosphatidyl-1D-myo-inositol 3,5-bisphosphate (1-16:1, 2-16:1) in the cytoplasm. PI 3-P 5-kinase (1-16:1, 2-16:1), vacuolar membrane, encoded by FAB1. model.S(1658,1561) curated (PR #222)
- H+ + ATP + 1-phosphatidyl-1D-myo-inositol 3-phosphate (1-18:0, 2-16:1) -> ADP + 1-phosphatidyl-1D-myo-inositol 3,5-bisphosphate (1-18:0, 2-16:1) in the cytoplasm. PI 3-P 5-kinase (1-18:0, 2-16:1), vacuolar membrane, encoded by FAB1. model.S(1658,1562) curated (PR #222)
- H+ + ATP + 1-phosphatidyl-1D-myo-inositol 3-phosphate (1-18:1, 2-16:1) -> ADP + 1-phosphatidyl-1D-myo-inositol 3,5-bisphosphate (1-18:1, 2-16:1) in the cytoplasm. PI 3-P 5-kinase (1-18:1, 2-16:1), vacuolar membrane, encoded by FAB1. model.S(1658,1563) curated (PR #222)
- H+ + ATP + 1-phosphatidyl-1D-myo-inositol 3-phosphate (1-16:0, 2-18:1) -> ADP + 1-phosphatidyl-1D-myo-inositol 3,5-bisphosphate (1-16:0, 2-18:1) in the cytoplasm. PI 3-P 5-kinase (1-16:0, 2-18:1), vacuolar membrane, encoded by FAB1. model.S(1658,1564) curated (PR #222)
- H+ + ATP + 1-phosphatidyl-1D-myo-inositol 3-phosphate (1-16:1, 2-18:1) -> ADP + 1-phosphatidyl-1D-myo-inositol 3,5-bisphosphate (1-16:1, 2-18:1) in the cytoplasm. PI 3-P 5-kinase (1-16:1, 2-18:1), vacuolar membrane, encoded by FAB1. model.S(1658,1565) curated (PR #222)
- H+ + ATP + 1-phosphatidyl-1D-myo-inositol 3-phosphate (1-18:0, 2-18:1) -> ADP + 1-phosphatidyl-1D-myo-inositol 3,5-bisphosphate (1-18:0, 2-18:1) in the cytoplasm. PI 3-P 5-kinase (1-18:0, 2-18:1), vacuolar membrane, encoded by FAB1. model.S(1658,1566) curated (PR #222)
- H+ + ATP + 1-phosphatidyl-1D-myo-inositol 3-phosphate (1-18:1, 2-18:1) -> ADP + 1-phosphatidyl-1D-myo-inositol 3,5-bisphosphate (1-18:1, 2-18:1) in the cytoplasm. PI 3-P 5-kinase (1-18:1, 2-18:1), vacuolar membrane, encoded by FAB1. model.S(1658,1567) curated (PR #222)
- H2O + 1-phosphatidyl-1D-myo-inositol 3-phosphate (1-16:0, 2-16:1) -> 2 H+ + phosphate + 1-phosphatidyl-1D-myo-inositol (1-16:0, 2-16:1) in the cytoplasm. PI 3-P phosphatase (1-16:0, 2-16:1), ER membrane, encoded by SAC1. model.S(1281,1802) curated (PR #222)
- H2O + 1-phosphatidyl-1D-myo-inositol 3-phosphate (1-16:1, 2-16:1) -> 2 H+ + phosphate + 1-phosphatidyl-1D-myo-inositol (1-16:1, 2-16:1) in the cytoplasm. PI 3-P phosphatase (1-16:1, 2-16:1), ER membrane, encoded by SAC1. model.S(1281,1803) curated (PR #222)
- H2O + 1-phosphatidyl-1D-myo-inositol 3-phosphate (1-18:0, 2-16:1) -> 2 H+ + phosphate + 1-phosphatidyl-1D-myo-inositol (1-18:0, 2-16:1) in the cytoplasm. PI 3-P phosphatase (1-18:0, 2-16:1), ER membrane, encoded by SAC1. model.S(1281,1804) curated (PR #222)
- H2O + 1-phosphatidyl-1D-myo-inositol 3-phosphate (1-18:1, 2-16:1) -> 2 H+ + phosphate + 1-phosphatidyl-1D-myo-inositol (1-18:1, 2-16:1) in the cytoplasm. PI 3-P phosphatase (1-18:1, 2-16:1), ER membrane, encoded by SAC1. model.S(1281,1805) curated (PR #222)
- H2O + 1-phosphatidyl-1D-myo-inositol 3-phosphate (1-16:0, 2-18:1) -> 2 H+ + phosphate + 1-phosphatidyl-1D-myo-inositol (1-16:0, 2-18:1) in the cytoplasm. PI 3-P phosphatase (1-16:0, 2-18:1), ER membrane, encoded by SAC1. model.S(1281,1806) curated (PR #222)
- H2O + 1-phosphatidyl-1D-myo-inositol 3-phosphate (1-16:1, 2-18:1) -> 2 H+ + phosphate + 1-phosphatidyl-1D-myo-inositol (1-16:1, 2-18:1) in the cytoplasm. PI 3-P phosphatase (1-16:1, 2-18:1), ER membrane, encoded by SAC1. model.S(1281,1807) curated (PR #222)
- H2O + 1-phosphatidyl-1D-myo-inositol 3-phosphate (1-18:0, 2-18:1) -> 2 H+ + phosphate + 1-phosphatidyl-1D-myo-inositol (1-18:0, 2-18:1) in the cytoplasm. PI 3-P phosphatase (1-18:0, 2-18:1), ER membrane, encoded by SAC1. model.S(1281,1808) curated (PR #222)
- H2O + 1-phosphatidyl-1D-myo-inositol 3-phosphate (1-18:1, 2-18:1) -> 2 H+ + phosphate + 1-phosphatidyl-1D-myo-inositol (1-18:1, 2-18:1) in the cytoplasm. PI 3-P phosphatase (1-18:1, 2-18:1), ER membrane, encoded by SAC1. model.S(1281,1809) curated (PR #222)
- H2O + 1-phosphatidyl-1D-myo-inositol 3-phosphate (1-16:0, 2-16:1) -> phosphate + 2 H+ + 1-phosphatidyl-1D-myo-inositol (1-16:0, 2-16:1) in the cytoplasm. PI 3-P phosphatase (1-16:0, 2-16:1), Golgi membrane, encoded by SAC1. model.S(1640,1810) curated (PR #222)
- H2O + 1-phosphatidyl-1D-myo-inositol 3-phosphate (1-16:1, 2-16:1) -> phosphate + 2 H+ + 1-phosphatidyl-1D-myo-inositol (1-16:1, 2-16:1) in the cytoplasm. PI 3-P phosphatase (1-16:1, 2-16:1), Golgi membrane, encoded by SAC1. model.S(1640,1811) curated (PR #222)
- H2O + 1-phosphatidyl-1D-myo-inositol 3-phosphate (1-18:0, 2-16:1) -> phosphate + 2 H+ + 1-phosphatidyl-1D-myo-inositol (1-18:0, 2-16:1) in the cytoplasm. PI 3-P phosphatase (1-18:0, 2-16:1), Golgi membrane, encoded by SAC1. model.S(1640,1812) curated (PR #222)
- H2O + 1-phosphatidyl-1D-myo-inositol 3-phosphate (1-18:1, 2-16:1) -> phosphate + 2 H+ + 1-phosphatidyl-1D-myo-inositol (1-18:1, 2-16:1) in the cytoplasm. PI 3-P phosphatase (1-18:1, 2-16:1), Golgi membrane, encoded by SAC1. model.S(1640,1813) curated (PR #222)
- H2O + 1-phosphatidyl-1D-myo-inositol 3-phosphate (1-16:0, 2-18:1) -> phosphate + 2 H+ + 1-phosphatidyl-1D-myo-inositol (1-16:0, 2-18:1) in the cytoplasm. PI 3-P phosphatase (1-16:0, 2-18:1), Golgi membrane, encoded by SAC1. model.S(1640,1814) curated (PR #222)
- H2O + 1-phosphatidyl-1D-myo-inositol 3-phosphate (1-16:1, 2-18:1) -> phosphate + 2 H+ + 1-phosphatidyl-1D-myo-inositol (1-16:1, 2-18:1) in the cytoplasm. PI 3-P phosphatase (1-16:1, 2-18:1), Golgi membrane, encoded by SAC1. model.S(1640,1815) curated (PR #222)
- H2O + 1-phosphatidyl-1D-myo-inositol 3-phosphate (1-18:0, 2-18:1) -> phosphate + 2 H+ + 1-phosphatidyl-1D-myo-inositol (1-18:0, 2-18:1) in the cytoplasm. PI 3-P phosphatase (1-18:0, 2-18:1), Golgi membrane, encoded by SAC1. model.S(1640,1816) curated (PR #222)
- H2O + 1-phosphatidyl-1D-myo-inositol 3-phosphate (1-18:1, 2-18:1) -> phosphate + 2 H+ + 1-phosphatidyl-1D-myo-inositol (1-18:1, 2-18:1) in the cytoplasm. PI 3-P phosphatase (1-18:1, 2-18:1), Golgi membrane, encoded by SAC1. model.S(1640,1817) curated (PR #222)
- H2O + 1-phosphatidyl-1D-myo-inositol 4-phosphate (1-16:0, 2-16:1) -> 2 H+ + phosphate + 1-phosphatidyl-1D-myo-inositol (1-16:0, 2-16:1) in the cytoplasm. PI 4-P phosphatase (1-16:0, 2-16:1), ER membrane, encoded by SAC1. model.S(1281,1834) curated (PR #222)
- H2O + 1-phosphatidyl-1D-myo-inositol 4-phosphate (1-16:1, 2-16:1) -> 2 H+ + phosphate + 1-phosphatidyl-1D-myo-inositol (1-16:1, 2-16:1) in the cytoplasm. PI 4-P phosphatase (1-16:1, 2-16:1), ER membrane, encoded by SAC1. model.S(1281,1835) curated (PR #222)
- H2O + 1-phosphatidyl-1D-myo-inositol 4-phosphate (1-18:0, 2-16:1) -> 2 H+ + phosphate + 1-phosphatidyl-1D-myo-inositol (1-18:0, 2-16:1) in the cytoplasm. PI 4-P phosphatase (1-18:0, 2-16:1), ER membrane, encoded by SAC1. model.S(1281,1836) curated (PR #222)
- H2O + 1-phosphatidyl-1D-myo-inositol 4-phosphate (1-18:1, 2-16:1) -> 2 H+ + phosphate + 1-phosphatidyl-1D-myo-inositol (1-18:1, 2-16:1) in the cytoplasm. PI 4-P phosphatase (1-18:1, 2-16:1), ER membrane, encoded by SAC1. model.S(1281,1837) curated (PR #222)
- H2O + 1-phosphatidyl-1D-myo-inositol 4-phosphate (1-16:0, 2-18:1) -> 2 H+ + phosphate + 1-phosphatidyl-1D-myo-inositol (1-16:0, 2-18:1) in the cytoplasm. PI 4-P phosphatase (1-16:0, 2-18:1), ER membrane, encoded by SAC1. model.S(1281,1838) curated (PR #222)
- H2O + 1-phosphatidyl-1D-myo-inositol 4-phosphate (1-16:1, 2-18:1) -> 2 H+ + phosphate + 1-phosphatidyl-1D-myo-inositol (1-16:1, 2-18:1) in the cytoplasm. PI 4-P phosphatase (1-16:1, 2-18:1), ER membrane, encoded by SAC1. model.S(1281,1839) curated (PR #222)
- H2O + 1-phosphatidyl-1D-myo-inositol 4-phosphate (1-18:0, 2-18:1) -> 2 H+ + phosphate + 1-phosphatidyl-1D-myo-inositol (1-18:0, 2-18:1) in the cytoplasm. PI 4-P phosphatase (1-18:0, 2-18:1), ER membrane, encoded by SAC1. model.S(1281,1840) curated (PR #222)
- H2O + 1-phosphatidyl-1D-myo-inositol 4-phosphate (1-18:1, 2-18:1) -> 2 H+ + phosphate + 1-phosphatidyl-1D-myo-inositol (1-18:1, 2-18:1) in the cytoplasm. PI 4-P phosphatase (1-18:1, 2-18:1), ER membrane, encoded by SAC1. model.S(1281,1841) curated (PR #222)
- H2O + 1-phosphatidyl-1D-myo-inositol 4-phosphate (1-16:0, 2-16:1) -> phosphate + 2 H+ + 1-phosphatidyl-1D-myo-inositol (1-16:0, 2-16:1) in the cytoplasm. PI 4-P phosphatase (1-16:0, 2-16:1), Golgi membrane, encoded by SAC1. model.S(1640,1842) curated (PR #222)
- H2O + 1-phosphatidyl-1D-myo-inositol 4-phosphate (1-16:1, 2-16:1) -> phosphate + 2 H+ + 1-phosphatidyl-1D-myo-inositol (1-16:1, 2-16:1) in the cytoplasm. PI 4-P phosphatase (1-16:1, 2-16:1), Golgi membrane, encoded by SAC1. model.S(1640,1843) curated (PR #222)
- H2O + 1-phosphatidyl-1D-myo-inositol 4-phosphate (1-18:0, 2-16:1) -> phosphate + 2 H+ + 1-phosphatidyl-1D-myo-inositol (1-18:0, 2-16:1) in the cytoplasm. PI 4-P phosphatase (1-18:0, 2-16:1), Golgi membrane, encoded by SAC1. model.S(1640,1844) curated (PR #222)
- H2O + 1-phosphatidyl-1D-myo-inositol 4-phosphate (1-18:1, 2-16:1) -> phosphate + 2 H+ + 1-phosphatidyl-1D-myo-inositol (1-18:1, 2-16:1) in the cytoplasm. PI 4-P phosphatase (1-18:1, 2-16:1), Golgi membrane, encoded by SAC1. model.S(1640,1845) curated (PR #222)
- H2O + 1-phosphatidyl-1D-myo-inositol 4-phosphate (1-16:0, 2-18:1) -> phosphate + 2 H+ + 1-phosphatidyl-1D-myo-inositol (1-16:0, 2-18:1) in the cytoplasm. PI 4-P phosphatase (1-16:0, 2-18:1), Golgi membrane, encoded by SAC1. model.S(1640,1846) curated (PR #222)
- H2O + 1-phosphatidyl-1D-myo-inositol 4-phosphate (1-16:1, 2-18:1) -> phosphate + 2 H+ + 1-phosphatidyl-1D-myo-inositol (1-16:1, 2-18:1) in the cytoplasm. PI 4-P phosphatase (1-16:1, 2-18:1), Golgi membrane, encoded by SAC1. model.S(1640,1847) curated (PR #222)
- H2O + 1-phosphatidyl-1D-myo-inositol 4-phosphate (1-18:0, 2-18:1) -> phosphate + 2 H+ + 1-phosphatidyl-1D-myo-inositol (1-18:0, 2-18:1) in the cytoplasm. PI 4-P phosphatase (1-18:0, 2-18:1), Golgi membrane, encoded by SAC1. model.S(1640,1848) curated (PR #222)
- H2O + 1-phosphatidyl-1D-myo-inositol 4-phosphate (1-18:1, 2-18:1) -> phosphate + 2 H+ + 1-phosphatidyl-1D-myo-inositol (1-18:1, 2-18:1) in the cytoplasm. PI 4-P phosphatase (1-18:1, 2-18:1), Golgi membrane, encoded by SAC1. model.S(1640,1849) curated (PR #222)
- H2O + 1-phosphatidyl-1D-myo-inositol 3,5-bisphosphate (1-16:0, 2-16:1) -> 2 H+ + 1-phosphatidyl-1D-myo-inositol 3-phosphate (1-16:0, 2-16:1) + phosphate in the cytoplasm. PI 3,5-P2 phosphatase (1-16:0, 2-16:1), cell envelope, encoded by INP52 or INP53. model.S(600,1850) curated (PR #222)
- H2O + 1-phosphatidyl-1D-myo-inositol 3-phosphate (1-16:0, 2-16:1) -> 2 H+ + 1-phosphatidyl-1D-myo-inositol (1-16:0, 2-16:1) + phosphate in the cytoplasm. PI 3-P phosphatase (1-16:0, 2-16:1), cell envelope, encoded by INP52 or INP53. model.S(600,1786) curated (PR #222)
- H+ + ATP + 1-phosphatidyl-1D-myo-inositol (1-16:0, 2-16:1) -> ADP + 1-phosphatidyl-1D-myo-inositol 4-phosphate (1-16:0, 2-16:1) in the cytoplasm. phosphatidylinositol 4-kinase (1-16:0, 2-16:1), cell envelope, encoded by LSB6 or STT4. model.S(600,1504) curated (PR #222)
- H+ + ATP + 1-phosphatidyl-1D-myo-inositol 4-phosphate (1-16:0, 2-16:1) -> ADP + 1-phosphatidyl-1D-myo-inositol 4,5-bisphosphate (1-16:0, 2-16:1) in the cytoplasm. PI 4-P 5-kinase (1-16:0, 2-16:1), cell envelope, encoded by MSS4. model.S(600,1552) curated (PR #222)
- 1-phosphatidyl-1D-myo-inositol 4,5-bisphosphate (1-16:0, 2-16:1) + H2O -> 2 H+ + 1-phosphatidyl-1D-myo-inositol 4-phosphate (1-16:0, 2-16:1) + phosphate in the cytoplasm. PI 4,5-P2 phosphatase (1-16:0, 2-16:1), cell envelope, encoded by INP51 or INP52 or INP53. model.S(600,1866) curated (PR #222)
- 1-phosphatidyl-1D-myo-inositol 4-phosphate (1-16:0, 2-16:1) + H2O -> 2 H+ + 1-phosphatidyl-1D-myo-inositol (1-16:0, 2-16:1) + phosphate in the cytoplasm. PI 4-P phosphatase (1-16:0, 2-16:1), cell envelope, encoded by INP52 or INP53. model.S(600,1818) curated (PR #222)
- H2O + 1-phosphatidyl-1D-myo-inositol 3,5-bisphosphate (1-16:1, 2-16:1) -> 2 H+ + phosphate + 1-phosphatidyl-1D-myo-inositol 3-phosphate (1-16:1, 2-16:1) in the cytoplasm. PI 3,5-P2 phosphatase (1-16:1, 2-16:1), cell envelope, encoded by INP52 or INP53. model.S(600,1851) curated (PR #222)
- H2O + 1-phosphatidyl-1D-myo-inositol 3-phosphate (1-16:1, 2-16:1) -> 2 H+ + 1-phosphatidyl-1D-myo-inositol (1-16:1, 2-16:1) + phosphate in the cytoplasm. PI 3-P phosphatase (1-16:1, 2-16:1), cell envelope, encoded by INP52 or INP53. model.S(600,1787) curated (PR #222)
- H+ + ATP + 1-phosphatidyl-1D-myo-inositol (1-16:1, 2-16:1) -> ADP + 1-phosphatidyl-1D-myo-inositol 4-phosphate (1-16:1, 2-16:1) in the cytoplasm. phosphatidylinositol 4-kinase (1-16:1, 2-16:1), cell envelope, encoded by LSB6 or STT4. model.S(600,1505) curated (PR #222)